# Carbon fixation pathways in prokaryotes - Leptolyngbya sp. PCC 7376
KEGG pathway lep00720
Organism: Leptolyngbya sp. PCC 7376 (Prokaryotes > Bacteria > Cyanobacteriota > Picosynechococcus)
Derived from the reference map by orthology, which does not show that the pathway is active here.
Class: Metabolism > Energy metabolism

Reductive citrate cycle (Arnon-Buchanan cycle) (module M00173, partly present):
1. Acetyl-CoA => Pyruvate. Reaction R01196 or R10866. No gene is listed for this step.
2. Pyruvate => Phosphoenolpyruvate. ATP + Pyruvate + H2O <=> AMP + Phosphoenolpyruvate + Orthophosphate (R00199, EC 2.7.9.2). Catalysed by pyruvate, water dikinase: Lepto7376_0918, Lepto7376_2278.
3. Phosphoenolpyruvate => Oxaloacetate. Orthophosphate + Oxaloacetate <=> H2O + Phosphoenolpyruvate + CO2 (R00345, EC 4.1.1.31). Catalysed by phosphoenolpyruvate carboxylase: Lepto7376_3252.
4. Oxaloacetate => (S)-Malate. (S)-Malate + NAD+ <=> Oxaloacetate + NADH + H+ (R00342, EC 1.1.1.37). Catalysed by malate dehydrogenase: Lepto7376_2148.
5. (S)-Malate <=> Fumarate. Reaction R01082. No gene is listed for this step.
6. Fumarate <=> Succinate. Quinone + Succinate <=> Hydroquinone + Fumarate (R02164, EC 1.3.5.1). Catalysed by succinate dehydrogenase flavoprotein subunit: Lepto7376_2275; succinate dehydrogenase iron-sulfur subunit: Lepto7376_4269; succinate dehydrogenase cytochrome b subunit: Lepto7376_2604.
7. Succinate => Succinyl-CoA. ATP + Succinate + CoA <=> ADP + Orthophosphate + Succinyl-CoA (R00405, EC 6.2.1.5). Catalysed by succinyl-CoA synthetase alpha subunit: Lepto7376_1269; succinyl-CoA synthetase beta subunit: Lepto7376_1270.
8. Succinyl-CoA => 2-Oxoglutarate. Reaction R01197. No gene is listed for this step.
9. 2-Oxoglutarate => Isocitrate. Isocitrate + NADP+ <=> 2-Oxoglutarate + CO2 + NADPH + H+ (R00267, EC 1.1.1.42). Catalysed by isocitrate dehydrogenase: Lepto7376_0684.
10. Isocitrate => cis-Aconitate. Isocitrate <=> cis-Aconitate + H2O (R01900, EC 4.2.1.3). Catalysed by aconitate hydratase 2 / 2-methylisocitrate dehydratase: Lepto7376_1391.
11. cis-Aconitate => Citrate. Citrate <=> cis-Aconitate + H2O (R01325, EC 4.2.1.3). Catalysed by aconitate hydratase 2 / 2-methylisocitrate dehydratase: Lepto7376_1391.
12. Citrate => (3S)-Citryl-CoA. Reaction R01322. No gene is listed for this step.
13. (3S)-Citryl-CoA => Oxaloacetate + Acetyl-CoA. Reaction R00354. No gene is listed for this step.

Further reactions:
* Acetyl-CoA => Malonyl-CoA. ATP + Acetyl-CoA + HCO3- <=> ADP + Orthophosphate + Malonyl-CoA (R00742, EC 6.4.1.2). Catalysed by acetyl-CoA carboxylase, biotin carboxylase subunit: Lepto7376_2736; acetyl-CoA carboxylase carboxyl transferase subunit alpha: Lepto7376_3961; acetyl-CoA carboxylase carboxyl transferase subunit beta: Lepto7376_1015; acetyl-CoA carboxylase biotin carboxyl carrier protein: Lepto7376_0334.
* 10-Formyltetrahydrofolate => 5,10-Methenyltetrahydrofolate. 5,10-Methenyltetrahydrofolate + H2O <=> 10-Formyltetrahydrofolate + H+ (R01655, EC 3.5.4.9). Catalysed by methylenetetrahydrofolate dehydrogenase (NADP+) / methenyltetrahydrofolate cyclohydrolase: Lepto7376_1268.
* 5,10-Methenyltetrahydrofolate => 5,10-Methylenetetrahydrofolate. 5,10-Methylenetetrahydrofolate + NADP+ <=> 5,10-Methenyltetrahydrofolate + NADPH (R01220, EC 1.5.1.5). Catalysed by methylenetetrahydrofolate dehydrogenase (NADP+) / methenyltetrahydrofolate cyclohydrolase: Lepto7376_1268.
* 5,10-Methylenetetrahydrofolate => 5-Methyltetrahydrofolate. 5-Methyltetrahydrofolate + NAD+ <=> 5,10-Methylenetetrahydrofolate + NADH + H+ (R07168, EC 1.5.1.54). Catalysed by methylenetetrahydrofolate reductase (NADH): Lepto7376_1678.
* Acetate => Acetyl-CoA. ATP + Acetate + CoA <=> AMP + Diphosphate + Acetyl-CoA (R00235, EC 6.2.1.1). Catalysed by acetyl-CoA synthetase: Lepto7376_1341.
